Monobactam biosynthesis - Pseudoalteromonas sp. Xi13
KEGG pathway pxsi00261
Organism: Pseudoalteromonas sp. Xi13 (Prokaryotes > Bacteria > other Gammaproteobacteria > Pseudoalteromonas)
Projected from a reference pathway through KEGG orthologs, so not all of it need apply to this organism.
Only part of this genome's gene assignments is listed here.
Class: Metabolism > Biosynthesis of other secondary metabolites

Monobactams are beta-lactam antibiotics containing a monocyclic beta-lactam nucleus, which is structurally different from penicillin and cephalosporin core structures with another fused ring. This diagram shows biosynthesis of nocardicin A, a naturally occurring monobactam, via the pentapeptide formed by condensation of L-4-hydroxyphenylglycine (L-pHPG), L-arginine and L-serine. Other naturally occurring monobactams are also shown but the biosynthetic pathway is not yet fully characterized. Sulfazecin and other 3-aminomonobactamic acid derivatives are derived from serine or threonine, and tabtoxinine-beta-lactam is a phytotoxin. Aztreonam, a synthetic monobactam originally isolated as SQ 26,180 from Chromobacterium violaceum, is the first clinically used monobactam.

Reactions:
Sulfate => Adenylyl sulfate. ATP + Sulfate <=> Diphosphate + Adenylyl sulfate (R00529, EC 2.7.7.4). Catalysed by sulfate adenylyltransferase subunit 1: cysN (EJ103_01255), cysN (EJ103_02270); sulfate adenylyltransferase subunit 2: cysD (EJ103_01260), cysD (EJ103_02260).
Pyruvate + L-Aspartate 4-semialdehyde => (2S,4S)-4-Hydroxy-2,3,4,5-tetrahydrodipicolinate. L-Aspartate 4-semialdehyde + Pyruvate <=> (2S,4S)-4-Hydroxy-2,3,4,5-tetrahydrodipicolinate + H2O (R10147, EC 4.3.3.7). Catalysed by 4-hydroxy-tetrahydrodipicolinate synthase: dapA (EJ103_17265).
